B2M17 (sirno/niche_expansion_data), a genome-scale metabolic model of an organism or community that the file does not name: subsystems with one or two reactions
The model file names no subsystems; reactions are grouped by the subsystem or pathway that their identifiers have in BiGG, VMH, KEGG or MetaCyc, so a group may be only a fragment of its pathway.

Ubiquinone and other terpenoid-quinone biosynthesis
- 2-Oxoglutarate + H+ + Isochorismate -> 2-Succinyl-6-hydroxy-2,4-cyclohexadiene-1-carboxylate + CO2 + Pyruvate in the cytosol. 2 succinyl 6 hydroxy 2 4 cyclohexadiene 1 carboxylate synthase (EC 2.2.1.9, 2.5.1.64, 4.1.1.71), encoded by SEED_fig_6666666_304719_peg_1657.

Benzoate degradation
- CoA + 3-Oxoadipyl-CoA -> Acetyl-CoA + Succinyl-CoA in the cytosol. 3-oxoadipyl-CoA thiolase (EC 2.3.1.174), no gene assigned.

Urea cycle and metabolism of amino groups
- 4-Aminobutanal + H2O + NADP+ -> 4-Aminobutanoate + 2 H+ + NADPH in the cytosol. 4-Aminobutyraldehyde:NAD+ oxidoreductase (EC 1.2.1.3), no gene assigned.

Aminosugars metabolism
- N-Acetyl-D-glucosamine 6-phosphate <-> N-Acetyl-D-glucosamine 1-phosphate in the cytosol. Phosphoacetylglucosamine mutase (EC 5.4.2.3), no gene assigned.

Fatty Acid Degradation
- Crotonoyl-CoA + H+ + NADH -> Butanoyl-CoA + NAD+ in the cytosol. Acyl-CoA dehydrogenase (butanoyl-CoA) (EC 1.3.99.2), encoded by SEED_fig_6666666_304719_peg_178 or SEED_fig_6666666_304719_peg_1910 or SEED_fig_6666666_304719_peg_1979.
- H+ + Trans-Hex-2-enoyl-CoA + NADH -> Hexanoyl-CoA (n-C6:0CoA) + NAD+ in the cytosol. Acyl-CoA dehydrogenase (hexanoyl-CoA) (EC 1.3.1.44), encoded by SEED_fig_6666666_304719_peg_1979.

Alternate Carbon, Butanediol Metabolism
- CoA + NAD+ + R Acetoin -> Acetaldehyde + Acetyl-CoA + H+ + NADH in the cytosol. Acetoin dehydrogenase, encoded by SEED_fig_6666666_304719_peg_538.

Nucleotides
- DAMP + DATP <-> 2 DADP in the cytosol. Adenylate kinase (d form), encoded by SEED_fig_6666666_304719_peg_290.
- ATP + H+ + Sulfate -> Adenosine 5'-phosphosulfate + Diphosphate in the cytosol. Sulfate adenylyltransferase (EC 2.7.7.4), encoded by SEED_fig_6666666_304719_peg_2176 or (SEED_fig_6666666_304719_peg_2176 and SEED_fig_6666666_304719_peg_2177).

Coenzymes and prosthetic groups
- 5-amino-1-(5-phospho-D-ribosyl)imidazole + H2O -> 4-Amino-5-hydroxymethyl-2-methylpyrimidine + Glycolaldehyde + 0.5 O2 + Phosphate in the cytosol. 4 amino 5 hydroxymethyl 2 methylpyrimidine synthetase, encoded by SEED_fig_6666666_304719_peg_1013.

IMP Biosynthesis
- 5-amino-1-(5-phospho-D-ribosyl)imidazole + CO2 <-> 5-amino-1-(5-phospho-D-ribosyl)imidazole-4-carboxylate + H+ in the cytosol. Phosphoribosylaminoimidazole carboxylase (EC 4.1.1.21), encoded by SEED_fig_6666666_304719_peg_835 or (SEED_fig_6666666_304719_peg_835 and SEED_fig_6666666_304719_peg_836).

Glycerolipid metabolism
- D-Glyceraldehyde + H+ + NADPH -> Glycerol + NADP+ in the cytosol. Alcohol dehydrogenase  glycerol  NADP (EC 1.1.1.72), encoded by SEED_fig_6666666_304719_peg_3056.

Starch metabolism
- 499 H2O + Starch n=1200 repeat units (300 repeat units amylose, 900 repeat units amylopectin, corresponds to potatoe starch) -> 100 D-Glucose + 100 Maltose + 300 Maltotriose in the extracellular space. Starch hydrolysis by alpha-1,4-amylase and alpha-1,6 pullulanase, encoded by SEED_fig_6666666_304719_peg_2408.
- 199 H2O + Amylose (n=300 repeat units, alpha-1,4-glc) -> 100 D-Glucose + 100 Maltose in the extracellular space. Amylose hydrolysis by alpha-1,4-amylase, encoded by SEED_fig_6666666_304719_peg_2408.

Phenylalanine, tyrosine and tryptophan biosynthesis
- Chorismate + Ammonium -> Anthranilate + H+ + H2O + Pyruvate in the cytosol. Anthranilate synthase 2 (EC 4.1.3.27), encoded by SEED_fig_6666666_304719_peg_304 and SEED_fig_6666666_304719_peg_305.

Alternate Carbon and Nitrogen source, Amines and Polyamines Metabolism
- Betaine aldehyde + H2O + NADP+ -> Glycine betaine + 2 H+ + NADPH in the cytosol. Betaine-aldehyde dehydrogenase (EC 1.2.1.8), no gene assigned.
- H2O + Choline sulfate -> Choline + H+ + Sulfate in the cytosol. CHOLINE-SULFATASE-RXN (EC 3.1.6.6), encoded by SEED_fig_6666666_304719_peg_122.

Starch and sucrose metabolism
- H2O + Cellobiose -> 2 D-Glucose in the cytosol. Beta-glucosidase (EC 3.2.1.74), encoded by SEED_fig_6666666_304719_peg_110.
- Maltose + Phosphate -> D-Glucose + Beta D Glucose 1 phosphate in the cytosol. Maltose phosphorylase (EC 2.4.1.8), encoded by SEED_fig_6666666_304719_peg_2409.

Transport, ABC system
- ATP [cytosol] + H2O [cytosol] + Choline sulfate [periplasm] -> ADP [cytosol] + H+ [cytosol] + Phosphate [cytosol] + Choline sulfate [cytosol]. Choline sulfate ABC transporter, no gene assigned.

Purine metabolism
- ATP + Deoxyadenosine -> ADP + DAMP + H+ in the cytosol. Deoxyadenosine kinase (EC 2.7.1.76), encoded by SEED_fig_6666666_304719_peg_2246.
- ATP + Deoxyguanosine -> ADP + DGMP + H+ in the cytosol. Deoxyguanosine kinase (EC 2.7.1.113, 2.7.1.145, 2.7.1.74), encoded by SEED_fig_6666666_304719_peg_1392.

Lysine biosynthesis
- 2,3-Dihydrodipicolinate + H+ + NADH <-> NAD+ + 2,3,4,5-Tetrahydrodipicolinate in the cytosol. Dihydrodipicolinate reductase (NADH) reversible (EC 1.3.1.26), encoded by SEED_fig_6666666_304719_peg_1889.

Folate biosynthesis
- Dihydroneopterin -> Glycolaldehyde + 2 Amino 4 hydroxy 6 hydroxymethyl 7 8 dihydropteridine in the cytosol. Dihydroneopterin aldolase, encoded by SEED_fig_6666666_304719_peg_584.
- 4-Aminobenzoate + 2 Amino 4 hydroxy 6 hydroxymethyl 7 8 dihydropteridine -> Dihydropteroate + H2O in the cytosol. Dihydropteroate synthase, encoded by SEED_fig_6666666_304719_peg_2284.

UTP/CTP de novo Synthesis
- (S)-Dihydroorotate + Menaquinone 6 <-> Orotate + Menaquinol 6 in the cytosol. DHORD3 (EC 1.3.3.1), encoded by SEED_fig_6666666_304719_peg_3345.

Tetrahydrobiopterin
- H+ + NADH + 6,7-Dihydrobiopterin -> NAD+ + Tetrahydrobiopterin in the cytosol. 6,7-dihydropteridine reductase (EC 1.5.1.34), encoded by SEED_fig_6666666_304719_peg_1161.

Polyprenyl Metabolism
- Farnesyl diphosphate + 7 Isopentenyl diphosphate -> 7 Diphosphate + All trans Decaprenyl diphosphate in the cytosol. Decaprenyl synthase (EC 2.5.1.91), encoded by SEED_fig_6666666_304719_peg_2305.
- Isopentenyl diphosphate + All trans Decaprenyl diphosphate -> Diphosphate + Undecaprenyl diphosphate in the cytosol. Undecaprenyl-diphosphate synthase, encoded by SEED_fig_6666666_304719_peg_2305.

Fatty acid activation
- ATP + CoA + Hexadecanoate (n-C16:0) -> AMP + Palmitoyl-CoA (n-C16:0CoA) + Diphosphate in the cytosol. Fatty acid  CoA ligase  hexadecanoate (EC 6.2.1.3), encoded by SEED_fig_6666666_304719_peg_2388.

Methane metabolism
- Formate + NAD+ -> CO2 + NADH in the cytosol. Formate dehydrogenase (EC 1.2.1.2), encoded by SEED_fig_6666666_304719_peg_775 and SEED_fig_6666666_304719_peg_776.

Photosynthesis
- H+ + NADP+ + 2 Reduced ferredoxin <-> NADPH + 2 Oxidized ferredoxin in the cytosol. Ferredoxin---NADP+ reductase (EC 1.18.1.2), no gene assigned.

Putative Transporters
- D-Galactarate [extracellular space] + H+ [extracellular space] <-> D-Galactarate [cytosol] + H+ [cytosol]. D-galactarte transport via proton symport, reversible, no gene assigned.
- 3-(3-hydroxy-phenyl)propionate [extracellular space] + H+ [extracellular space] <-> 3-(3-hydroxy-phenyl)propionate [cytosol] + H+ [cytosol]. 3-(3-hydroxyphenyl)propionate transport via proton symport, reversible, no gene assigned.

Galactose metabolism
- Alpha-D-Galactose 1-phosphate + H+ + UTP <-> Diphosphate + UDPgalactose in the cytosol. Galactose 1 phosphate uridylyltransferase (EC 2.7.7.64), encoded by SEED_fig_6666666_304719_peg_14.
- H2O + Raffinose -> D-Galactose + Sucrose in the cytosol. Raffinose galactohydrolase (EC 3.2.1.22), encoded by SEED_fig_6666666_304719_peg_647.

One carbon pool by folate
- 5,6,7,8-Tetrahydrofolate + S Aminomethyldihydrolipoylprotein -> 5,10-Methylenetetrahydrofolate + Ammonium + Dihydrolipolprotein in the cytosol. Glycine cleavage complex (EC 2.1.2.10), encoded by SEED_fig_6666666_304719_peg_2646 or (SEED_fig_6666666_304719_peg_2101 and SEED_fig_6666666_304719_peg_2646).

Glucan Metabolism
- 3 H2O + Beta-1,3/1,4-glucan (Barley, n=4, Glc beta1->3,4 Glc) -> 4 D-Glucose in the cytosol. Glucan hydrolysis by beta-1,4- and beta-1,3 glucosidase, encoded by SEED_fig_6666666_304719_peg_110 or SEED_fig_6666666_304719_peg_2319.
- 5 H2O + Beta-1,3/1,4-glucan (Barley, n=6, Glc beta1->3,4 Glc) -> 6 D-Glucose in the cytosol. Glucan hydrolysis by beta-1,4- and beta-1,3 glucosidase, encoded by SEED_fig_6666666_304719_peg_110 or SEED_fig_6666666_304719_peg_2319.

Glyoxylate Metabolism
- 2 Glyoxylate + H+ -> 2-Hydroxy-3-oxopropanoate + CO2 in the cytosol. Glyoxalate carboligase (EC 4.1.1.47), encoded by SEED_fig_6666666_304719_peg_1306.
- ATP + (R)-Glycerate -> 3-Phospho-D-glycerate + ADP + H+ in the cytosol. Glycerate kinase (EC 2.7.1.31), no gene assigned.

Glycogen Metabolism
- 1124 H2O + Glycogen (n=1500 repeat units) (glc alpha 1,4/6 glc) -> 750 D-Glucose + 375 Maltose in the extracellular space. Glycogen hydrolysis by samylases, encoded by SEED_fig_6666666_304719_peg_2408.

Glutathione metabolism
- 2 Reduced glutathione + Hydrogen peroxide -> Oxidized glutathione + 2 H2O in the cytosol. Glutathione peridoxase (EC 1.11.1.9), encoded by SEED_fig_6666666_304719_peg_95.
- ATP + 2 H2O + 5-Oxoproline -> ADP + L-Glutamate + H+ + Phosphate in the cytosol. 5-Oxoproline amidohydrolase (ATP-hydrolysing) (ir) (EC 3.5.2.9), no gene assigned.

Terpenoid backbone biosynthesis
- Hydroxymethylglutaryl CoA C27H39N7O20P3S -> Acetoacetate + Acetyl-CoA in the cytosol. Hydroxymethylglutaryl-CoA lyase (EC 4.1.3.4), encoded by SEED_fig_6666666_304719_peg_2610.

Fatty acid elongation
- Acetyl-CoA + 20 H+ + 7 Malonyl-CoA + 14 NADPH -> 7 CO2 + 8 CoA + 6 H2O + Hexadecanoate (n-C16:0) + 14 NADP+ in the cytosol. B-ketoacyl synthetase (palmitate, n-C16:0) (EC 2.3.1.85), encoded by (SEED_fig_6666666_304719_peg_252 and SEED_fig_6666666_304719_peg_533) or (SEED_fig_6666666_304719_peg_2124 and SEED_fig_6666666_304719_peg_533 and SEED_fig_6666666_304719_peg_966).

Anaplerotic Pathway
- Menaquinol 8 + 2 Pyruvate + Dihydrolipoyl carrier protein LarG <-> 2 D-Lactate + Menaquinone 8 + Lipoyl carrier protein LarG in the cytosol. Lactate dehydrogenase, no gene assigned.

Respiratory chain
- D-Lactate + Menaquinone 6 -> Pyruvate + Menaquinol 6 in the cytosol. LDH D1, encoded by SEED_fig_6666666_304719_peg_3191.

Laminarine Metabolism
- H2O + Laminaribiose -> 2 D-Glucose in the cytosol. Laminaribiase, encoded by SEED_fig_6666666_304719_peg_110.
- 14 H2O + Laminarin (n=30 repeat units, beta -1,3 glc) -> 15 Laminaribiose in the extracellular space. Laminarinase (extracellular), encoded by SEED_fig_6666666_304719_peg_2319.

Other
- H+ + Ammonia <-> Ammonium in the cytosol. Ammomnium proton dissociation, spontaneous (no gene).

Biomass and maintenance functions
- ATP + H2O -> ADP + H+ + Phosphate in the cytosol. Nucleoside-triphosphatase (ATP) (EC 3.6.4.9), encoded by SEED_fig_6666666_304719_peg_1374 or SEED_fig_6666666_304719_peg_211 or SEED_fig_6666666_304719_peg_2134 or SEED_fig_6666666_304719_peg_77.
- ATP + H2O -> ADP + H+ + Phosphate in the cytosol. ATP maintenance requirement (EC 3.6.1.15, 3.6.1.3, 3.6.1.5), spontaneous (no gene).

Nitrite metabolism
- Nitrate + Reduced thioredoxin -> H2O + Nitrite + Oxidized thioredoxin in the cytosol. NTRARz, encoded by SEED_fig_6666666_304719_peg_189.

ORN transport
- ATP [cytosol] + H2O [cytosol] + Ornithine [extracellular space] -> ADP [cytosol] + H+ [cytosol] + Ornithine [cytosol] + Phosphate [cytosol]. Ornithine transport via ABC system (EC 3.6.3.21), encoded by SEED_fig_6666666_304719_peg_1040 or SEED_fig_6666666_304719_peg_2607.

Aromatic Acid Breakdown
- Phenylacetic acid [extracellular space] <-> Phenylacetic acid [periplasm]. Phenylacetic acid transport via outer membrane porin, encoded by SEED_fig_6666666_304719_peg_2684.

Gluconeogenesis
- H+ + Pyruvate + Lipoamide -> CO2 + S-Acetyldihydrolipoamide in the cytosol. Pyruvate dehydrogenase (lipoamide) (EC 1.2.4.1), encoded by SEED_fig_6666666_304719_peg_1630.
- CoA + S-Acetyldihydrolipoamide <-> Acetyl-CoA + Dihydrolipoamide in the cytosol. Pyruvate dehydrogenase (dihydrolipoamide) reversible (EC 2.3.1.12), no gene assigned.

Homogentisate Pathway
- O2 + L-Phenylalanine + Tetrahydrobiopterin -> H2O + L-Tyrosine + 6,7-Dihydrobiopterin in the cytosol. L-Phenylalanine,tetrahydrobiopterin:oxygen oxidoreductase (4-hydroxylating) Phenylalanine, tyrosine and tryptophan biosynthesis EC:1.14.16.1, encoded by SEED_fig_6666666_304719_peg_884.

Propanoate metabolism
- ATP + Bicarbonate + Propanoyl-CoA -> ADP + H+ + (S)-Methylmalonyl-CoA + Phosphate in the cytosol. Propionyl-CoA carboxylase (EC 6.4.1.3), encoded by SEED_fig_6666666_304719_peg_946.

Respiration
- ATP + Diphosphate -> ADP + Inorganic triphosphate in the cytosol. Polyphosphate kinase, encoded by SEED_fig_6666666_304719_peg_1915.
- ATP + Phosphate -> ADP + Diphosphate in the cytosol. Polyphosphate kinase, encoded by SEED_fig_6666666_304719_peg_1915.

Vitamin B6 metabolism
- O2 + Pyridoxine -> Hydrogen peroxide + Pyridoxal in the cytosol. Pyridoxine oxidase (EC 1.4.3.5), encoded by SEED_fig_6666666_304719_peg_277.

Pyridoxine Metabolism
- 2 Hydrogen peroxide + Pyridoxamine -> 2 H2O + Ammonium + 0.5 O2 + Pyridoxal in the cytosol. Pyridoxal oxidase (EC 1.4.3.5), encoded by SEED_fig_6666666_304719_peg_277.

Pentose and glucuronate interconversions
- H+ [extracellular space] + Ribitol [extracellular space] -> H+ [cytosol] + Ribitol [cytosol]. Ribitol transport in via proton symporter, no gene assigned.
- NAD+ + Ribitol <-> H+ + NADH + D-Ribulose in the cytosol. Ribitol dehydrogenase (EC 1.1.1.56), encoded by SEED_fig_6666666_304719_peg_1828.

Glycogen and sucrose metabolism
- D-Fructose 6-phosphate + UDPglucose -> H+ + Sucrose 6-phosphate + UDP in the cytosol. Sucrose phosphate synthase (EC 2.4.1.14), encoded by SEED_fig_6666666_304719_peg_229.

Alanine, aspartate and glutamate metabolism
- Pyruvate + L-Serine <-> L-Alanine + Hydroxypyruvate in the cytosol. Serine-pyruvate aminotransferase (EC 2.6.1.51), no gene assigned.

Lipopolysaccharide biosynthesis
- DTDP-L-rhamnose + NADP+ <-> DTDP-4-dehydro-6-deoxy-L-mannose + H+ + NADPH in the cytosol. DTDP-4-dehydrorhamnose reductase (EC 1.1.1.133), encoded by SEED_fig_6666666_304719_peg_1907.

Cofactor and Prosthetic Group Metabolism
- Hydrogen peroxide + Reduced thioredoxin -> 2 H2O + Oxidized thioredoxin in the cytosol. Hydrogen peroxide reductase (thioredoxin) (EC 1.11.1.16), encoded by SEED_fig_6666666_304719_peg_1078 or (SEED_fig_6666666_304719_peg_1296 and SEED_fig_6666666_304719_peg_2581) or (SEED_fig_6666666_304719_peg_2163 and SEED_fig_6666666_304719_peg_2581) or (SEED_fig_6666666_304719_peg_2581 and SEED_fig_6666666_304719_peg_450).